iEint (maureencarey/paradigm): Exchange and demand reactions
Organism: an organism or community that the file does not name
158 reactions.

Boundary reactions, extracellular, both ways: L-Aspartate; CO2; Coprogen; L-Cysteine; Dodecanoate (n-C12:0); Iron (Fe3+); Fe(III)dicitrate; Ferrichrome; Gamma-butyrobetaine; Isethionic acid; Potassium; Sodium; Protoheme C34H30FeN4O4; Putrescine; Taurine; Tetradecanoate (n-C14:0); Zinc; H+; Aerobactin; Citrate; Cold adapted KDO(2)-lipid (A); L-Carnitine; Fe(III)hydroxamate; Reduced glutathione; IMP; Magnesium; Manganese; Molybdate; Octadecenoate (n-C18:1); Ornithine; Phosphate; Sulfate; Sulfoacetate; Trehalose; KDO(2)-lipid IV(A); H2O; Ergosterol; Hexadecanoate (n-C16:0); Hexadecenoate (n-C16:1); Octadecanoate (n-C18:0); L-Glutamate; O2; L-Proline; D-Ribose; Sulfite; Zymosterol; D-Glucose; Spermidine; Choline sulfate; Bicarbonate; D-Xylose; Thiosulfate; Calcium; L-Arginine; D-Methionine; Fe2+; IDP; Cys Gly; L-Glutamine; Glycine betaine; Nickel; Phosphatidylethanolamine (18:0/18:2(9Z,12Z)); Phosphatidylethanolamine (18:1(11Z)/18:2(9Z,12Z)); Phosphatidylethanolamine (18:1(11Z)/18:3(5Z,9Z,12Z)); Phosphatidylethanolamine (18:1(9Z)/18:1(9Z)); Phosphatidylethanolamine (18:1(9Z)/18:4(5Z,9Z,12Z,15Z)); Phosphatidylglycerophosphate (1-(11Z)-octadecenoyl,2-hexadecanoyl, 18:1(11Z)/16:0); Crotonobetaine; ARSENOBETAINE C5H11AsO2; L-Methionine; Methanesulfonate; Proline betaine; Decanoate (n-C10:0); Butanesulfonate; Choline; Ethanesulfonate; Generic ferrioxamine-Fe-III; Hexanoate (n-C6:0); Core oligosaccharide lipid A; KDO(2)-lipid (A); Octanoate (n-C8:0); Tungstate; Fecosterol; Peptide; Cellobiose; Chromate; Laminaribiose; 1-Phosphatidyl-D-myo-inositol (1-(9Z)-octadecenoyl,2-hexadecanoyl, 18:1(9Z)/16:0); Phosphatidylethanolamine (18:0/18:1(9Z)); Phosphatidylethanolamine (18:1(9Z)/18:2(9Z,12Z)); Phosphatidylglycerol (1-(11Z)-octadecenoyl,2-hexadecanoyl, 18:1(11Z)/16:0); Phosphatidylglycerol (1-(9Z)-octadecenoyl,2-hexadecanoyl, 18:1(9Z)/16:0); Phosphatidylglycerophosphate (1-(9Z)-octadecenoyl,2-hexadecanoyl, 18:1(9Z)/16:0); Cob II alamin; Ectoine; Ferrichrome C24H38FeN9O11; Tetradecenoate (n-C14:1); D-Allose; Episterol; Co2+; Phosphatidylethanolamine (18:0/18:3(5Z,9Z,12Z)); Phosphatidylethanolamine (18:0/18:4(5Z,9Z,12Z,15Z)); Phosphatidylethanolamine (18:1(11Z)/18:1(9Z)); Phosphatidylethanolamine (18:1(11Z)/18:4(5Z,9Z,12Z,15Z)); Phosphatidylethanolamine (18:2(9Z,12Z)/18:3(5Z,9Z,12Z)); Lanosterol; 1-Phosphatidyl-D-myo-inositol (1-(11Z)-octadecenoyl,2-hexadecanoyl, 18:1(11Z)/16:0); Phosphatidylethanolamine (18:1(9Z)/18:3(5Z,9Z,12Z)); Phosphatidylethanolamine (ditetradecanoyl, n-C14:0); Phosphatidylglycerol (dihexadecanoyl, n-C16:0); Phosphatidylglycerophosphate (didodecanoyl, n-C12:0); Phosphatidylglycerophosphate (ditetradec-7-enoyl, n-C14:1); 1,2-didodecanoyl-sn-glycerol 3-phosphate; 1,2-dioctadecanoyl-sn-glycerol 3-phosphate; 1,2-dioctadec-11-enoyl-sn-glycerol 3-phosphate; Phosphatidylserine (dioctadec-11-enoyl, n-C18:1); Phosphatidylethanolamine (didodecanoyl, n-C12:0); Phosphatidylethanolamine (dioctadecanoyl, n-C18:0); Phosphatidylethanolamine (dioctadec-11-enoyl, n-C18:1); Phosphatidylglycerol (ditetradec-7-enoyl, n-C14:1); Phosphatidylglycerol (dioctadecanoyl, n-C18:0); Phosphatidylglycerophosphate (ditetradecanoyl, n-C14:0); Phosphatidylethanolamine (dihexadecanoyl, n-C16:0); Phosphatidylethanolamine (dihexadec-9enoyl, n-C16:1); Phosphatidylglycerol (didodecanoyl, n-C12:0); Phosphatidylglycerol (ditetradecanoyl, n-C14:0); Phosphatidylglycerol (dioctadec-11-enoyl, n-C18:1); Heptosyl-glucosyl-heptosyl-heptosyl-kdo2-lipidA; Phosphatidylglycerophosphate (dihexadec-9-enoyl, n-C16:1); Heptosyl-glucosyl-heptosyl-heptosyl-kdo2-lipidA (glucosediamine); Phosphatidylglycerophosphate (dioctadecanoyl, n-C18:0); Phosphatidylserine (ditetradecanoyl, n-C14:0); Phosphatidylserine (dioctadecanoyl, n-C18:0); 1,2-dihexadec-9-enoyl-sn-glycerol 3-phosphate; Phosphatidylethanolamine (ditetradec-7-enoyl, n-C14:1); Phosphatidylglycerol (dihexadec-9-enoyl, n-C16:1); Phosphatidylglycerophosphate (dihexadecanoyl, n-C16:0); Phosphatidylglycerophosphate (dioctadec-11-enoyl, n-C18:1); 1,2-ditetradec-7-enoyl-sn-glycerol 3-phosphate; Phosphatidylserine (didodecanoyl, n-C12:0); Phosphatidylserine (dihexadecanoyl, n-C16:0); 1,2-ditetradecanoyl-sn-glycerol 3-phosphate; 1,2-dihexadecanoyl-sn-glycerol 3-phosphate; Phosphatidylserine (ditetradec-7-enoyl, n-C14:1); Phosphatidylserine (dihexadec-9-enoyl, n-C16:1); protein; Arginyl-Seryl-Serine; Valyl-Leucyl-Phenylalanine; Beta-1,3/1,4-glucan (Barley, n=1500, Glc beta1->3,4 Glc); Lysyl-Tyrosyl-Isoleucine.
Boundary reactions, extracellular, both ways: Leucyl-Leucyl-Tryptophan; Lysyl-Lysyl-Lysine; Histidyl-Lysyl-Isoleucine; Isoleucyl-Arginyl-Isoleucine; Leucylleucine; Beta-1,3/1,4-glucan (Barley, n=6, Glc beta1->3,4 Glc); Hydrogen peroxide; Oxidized glutathione.